A KEGG organism pathway
Organism: Thermosynechococcus sp. CL-1 (Prokaryotes > Bacteria > Cyanobacteriota > Thermosynechococcus)
Derived from the reference map by orthology, which does not show that the pathway is active here.
Only part of this genome's gene assignments is listed here.

## Genes
* ligA (FFX45_01715): DNA ligase (NAD+) [K01972; EC 6.5.1.2]
* dnaB (FFX45_09445): replicative DNA helicase [K02314; EC 5.6.2.3]
* polA (FFX45_11295): DNA polymerase I [K02335; EC 2.7.7.7]
* FFX45_05200: DNA polymerase III subunit alpha [K02337; EC 2.7.7.7]
* holA (FFX45_10070): DNA polymerase III subunit delta [K02340; EC 2.7.7.7]
* FFX45_00965: DNA polymerase III subunit delta' [K02341; EC 2.7.7.7]
* rnhA (FFX45_00610): ribonuclease HI [K03469; EC 3.1.26.4]

This pathway is DNA replication - Thermosynechococcus sp. CL-1.
KEGG pathway thec03030
Class: Genetic Information Processing > Replication and repair
